TCA cycle in Rhodopseudomonas palustris BisA53
Subsystem of EMBL GEMs Rhodopseudomonas palustris BisA53, a genome-scale metabolic model of Rhodopseudomonas palustris BisA53. It holds 4 reactions and 8 genes.
The model file names no subsystems; reactions are grouped by the subsystem or pathway that their identifiers have in BiGG, VMH, KEGG or MetaCyc, so a group may be only a fragment of its pathway.

- 2-Oxoglutarate + CoA + H+ + Oxidized ferredoxin → CO2 + Succinyl-CoA + Reduced ferredoxin in the cytosol. 2-oxoglutarate synthase (rev) (EC 1.2.7.3), encoded by WP_011662053.1 and WP_011662054.1.
- ATP + Bicarbonate + Pyruvate → ADP + H+ + Oxaloacetate + Phosphate in the cytosol. Pyruvate carboxylase (EC 6.4.1.1), encoded by WP_041800245.1 or (WP_011663800.1 and WP_011664847.1).
- NAD+ + Dihydrolipoamide → H+ + NADH + Lipoamide in the cytosol. Pyruvate dehydrogenase (dihydrolipoamide dehydrogenase) reversible (EC 1.8.1.4), encoded by WP_011661743.1 or WP_011664034.1.
- 2-Oxoglutarate + H+ + Lipoamide ⇌ CO2 + S Succinyldihydrolipoamide in the cytosol. Oxoglutarate dehydrogenase (lipoamide) (EC 1.2.4.2), encoded by WP_011661750.1.